Transport, periplasmatic in Klebsiella oxytoca 11492 1 (part 2 of 2)
Subsystem of AGORA2 Klebsiella oxytoca 11492 1, a genome-scale metabolic model of Klebsiella oxytoca 11492 1, version 2.01. It holds 459 reactions.
Reactions are grouped by the subsystem they have in other AGORA2 strains.

227. Glycyl-L-methionine diffusion extracellular to periplasm (GLYMETtex)
   Glycyl-L-methionine [extracellular] <=> Glycyl-L-methionine [periplasm]

228. Glycyl-L-methionine transport via ABC system, periplasmatic (GLYMETabcpp)
   ATP [cytoplasm] + Glycyl-L-methionine [periplasm] + H2O [cytoplasm] => ADP [cytoplasm] + Glycyl-L-methionine [cytoplasm] + H+ [cytoplasm] + phosphate [cytoplasm]

229. Glycylphenylalanine diffusion extracellular to periplasm (GLYPHEtex)
   Glycylphenylalanine [extracellular] <=> Glycylphenylalanine [periplasm]

230. Glycyl-L-phenylalanine transport via ABC system, periplasmatic (GLYPHEabcpp)
   ATP [cytoplasm] + Glycylphenylalanine [periplasm] + H2O [cytoplasm] => ADP [cytoplasm] + Glycylphenylalanine [cytoplasm] + H+ [cytoplasm] + phosphate [cytoplasm]

231. Glycylproline diffusion extracellular to periplasm (GLYPROtex)
   Glycylproline [extracellular] <=> Glycylproline [periplasm]

232. Glycyl-L-proline transport via ABC system, periplasmatic (GLYPROabcpp)
   ATP [cytoplasm] + Glycylproline [periplasm] + H2O [cytoplasm] => ADP [cytoplasm] + Glycylproline [cytoplasm] + H+ [cytoplasm] + phosphate [cytoplasm]

233. Glycyl-L-tyrosine diffusion extracellular to periplasm (GLYTYRtex)
   Glycyl-L-tyrosine [extracellular] <=> Glycyl-L-tyrosine [periplasm]

234. Glycyl-L-tyrosine transport via ABC system, periplasmatic (GLYTYRabcpp)
   ATP [cytoplasm] + Glycyl-L-tyrosine [periplasm] + H2O [cytoplasm] => ADP [cytoplasm] + Glycyl-L-tyrosine [cytoplasm] + H+ [cytoplasm] + phosphate [cytoplasm]

235. Glycine diffusion extracellular to periplasm (GLYtex)
   Glycine [extracellular] <=> Glycine [periplasm]

236. Glycine Reversible Transport via Proton Symport, periplasmatic (GLYt2rpp)
   Glycine [periplasm] + H+ [periplasm] <=> Glycine [cytoplasm] + H+ [cytoplasm]

237. Guanosine diffusion extracellular to periplasm (GSNtex)
   Guanosine [extracellular] <=> Guanosine [periplasm]

238. Guanosine Transport in via Proton Symport Reversible, periplasmatic (GSNt2rpp)
   Guanosine [periplasm] + H+ [periplasm] <=> Guanosine [cytoplasm] + H+ [cytoplasm]

239. Water diffusion extracellular to periplasm (H2Otex)
   H2O [extracellular] <=> H2O [periplasm]

240. H2O Transport via Diffusion, periplasmatic (H2Otpp)
   H2O [periplasm] <=> H2O [cytoplasm]

241. hydrogen transport, periplasmatic (H2tdpp)
   Hydrogen [cytoplasm] <=> Hydrogen [periplasm]

242. Hydrogen diffusion extracellular to periplasm (H2tex)
   Hydrogen [extracellular] <=> Hydrogen [periplasm]

243. Hexadecanoate (n-C16:0) diffusion extracellular to periplasm (HDCAtex)
   Hexadecanoate (n-C16:0) [extracellular] <=> Hexadecanoate (n-C16:0) [periplasm]

244. Hexadecanoate transport via proton symport, periplasmatic (HDCAt2pp)
   H+ [periplasm] + Hexadecanoate (n-C16:0) [periplasm] => H+ [cytoplasm] + Hexadecanoate (n-C16:0) [cytoplasm]

245. hexanesulfonate diffusion extracellular to periplasm (HEXStex)
   hexanesulfonate [extracellular] <=> hexanesulfonate [periplasm]

246. hexanesulfonate transport via ABC system, periplasmatic (HEXSabcpp)
   ATP [cytoplasm] + H2O [cytoplasm] + hexanesulfonate [periplasm] => ADP [cytoplasm] + H+ [cytoplasm] + hexanesulfonate [cytoplasm] + phosphate [cytoplasm]

247. Mercury (Hg+2) ABC transporter, periplasmatic (HG2abcpp)
   ATP [cytoplasm] + H2O [cytoplasm] + Hg2+ [cytoplasm] => ADP [cytoplasm] + H+ [cytoplasm] + Hg2+ [periplasm] + phosphate [cytoplasm]

248. Hg2+ diffusion extracellular to periplasm (HG2tex)
   Hg2+ [extracellular] <=> Hg2+ [periplasm]

249. L-histidine diffusion extracellular to periplasm (HIS_Ltex)
   L-histidine [extracellular] <=> L-histidine [periplasm]

250. Transport of L-Histidine by Y+ Transporter, periplasmatic (HISCAT1pp)
   L-histidine [cytoplasm] <=> L-histidine [periplasm]

251. L-histidine transport via ABC system, periplasmatic (HISabcpp), EC 3.6.3.21
   ATP [cytoplasm] + H2O [cytoplasm] + L-histidine [periplasm] => ADP [cytoplasm] + H+ [cytoplasm] + L-histidine [cytoplasm] + phosphate [cytoplasm]

252. Hypoxanthine diffusion extracellular to periplasm (HXANtex)
   Hypoxanthine [extracellular] <=> Hypoxanthine [periplasm]

253. Hypoxanthine transport irreversible, periplasmatic (HYXNtipp)
   Hypoxanthine [periplasm] => Hypoxanthine [cytoplasm]

254. proton diffusion extracellular to periplasm (Htex)
   H+ [extracellular] <=> H+ [periplasm]

255. L-isoleucine diffusion extracellular to periplasm (ILE_Ltex)
   L-isoleucine [extracellular] <=> L-isoleucine [periplasm]

256. L-isoleucine transport via ABC system, periplasmatic (ILEabcpp)
   ATP [cytoplasm] + H2O [cytoplasm] + L-isoleucine [periplasm] => ADP [cytoplasm] + H+ [cytoplasm] + L-isoleucine [cytoplasm] + phosphate [cytoplasm]

257. L-isoleucine reversible transport via proton symport, periplasmatic (ILEt2rpp)
   H+ [periplasm] + L-isoleucine [periplasm] <=> H+ [cytoplasm] + L-isoleucine [cytoplasm]

258. Transport of L-Isoleucine  via Sodium Symport, periplasmatic (ILEt4pp)
   L-isoleucine [periplasm] + Sodium [periplasm] => L-isoleucine [cytoplasm] + Sodium [cytoplasm]

259. Indole diffusion extracellular to periplasm (INDOLEtex)
   Indole [extracellular] <=> Indole [periplasm]

260. Indole transport via proton symport, reversible, periplasmatic (INDOLEt2rpp)
   H+ [periplasm] + Indole [periplasm] <=> H+ [cytoplasm] + Indole [cytoplasm]

261. myo-inositol diffusion extracellular to periplasm (INOSTtex)
   myo-inositol [extracellular] <=> myo-inositol [periplasm]

262. Transport of Inositol via Proton Symport, periplasmatic (INSTt2rpp)
   H+ [periplasm] + myo-inositol [periplasm] <=> H+ [cytoplasm] + myo-inositol [cytoplasm]

263. Inosine diffusion extracellular to periplasm (INStex)
   Inosine [extracellular] <=> Inosine [periplasm]

264. Inosine Transport in via Proton Symport, Reversible, periplasmatic (INSt2pp)
   H+ [periplasm] + Inosine [periplasm] <=> H+ [cytoplasm] + Inosine [cytoplasm]

265. Isethionic acid diffusion extracellular to periplasm (ISETACtex)
   Isethionic acid [extracellular] <=> Isethionic acid [periplasm]

266. isethionate transport via ABC system, periplasmatic (ISETACabcpp)
   ATP [cytoplasm] + H2O [cytoplasm] + Isethionic acid [periplasm] => ADP [cytoplasm] + H+ [cytoplasm] + Isethionic acid [cytoplasm] + phosphate [cytoplasm]

267. Isoniazid diffusion extracellular to periplasm (ISNZDtex)
   Isoniazid [extracellular] <=> Isoniazid [periplasm]

268. Isoniazid permease, periplasmatic (ISNZDppp)
   Isoniazid [periplasm] <=> Isoniazid [cytoplasm]

269. potassium diffusion extracellular to periplasm (Ktex)
   potassium [extracellular] <=> potassium [periplasm]

270. potassium transport via uniport reversible (facilitated diffusion), periplasmatic (Kt1rpp)
   potassium [periplasm] <=> potassium [cytoplasm]

271. potassium proton antiporter irreversible, periplasmatic (Kt3pp)
   H+ [periplasm] + potassium [cytoplasm] => H+ [cytoplasm] + potassium [periplasm]

272. Lactulose diffusion extracellular to periplasm (LACTLtex)
   Lactulose [extracellular] <=> Lactulose [periplasm]

273. Lactulose transport via proton symport, periplasmatic (LACTLtpp)
   H+ [periplasm] + Lactulose [periplasm] <=> H+ [cytoplasm] + Lactulose [cytoplasm]

274. D-lactate diffusion extracellular to periplasm (LAC_Dtex)
   D-lactate [extracellular] <=> D-lactate [periplasm]

275. D-Lactate Transport via Proton Symport, periplasmatic (D_LACt2pp)
   H+ [periplasm] + D-lactate [periplasm] <=> H+ [cytoplasm] + D-lactate [cytoplasm]

276. L-lactate diffusion extracellular to periplasm (LAC_Ltex)
   L-lactate [extracellular] <=> L-lactate [periplasm]

277. L-Lactate Reversible Transport via Proton Symport, periplasmatic (L_LACt2rpp)
   H+ [periplasm] + L-lactate [periplasm] <=> H+ [cytoplasm] + L-lactate [cytoplasm]

278. Lactose diffusion extracellular to periplasm (LCTStex)
   Lactose [extracellular] <=> Lactose [periplasm]

279. lactose transport via ABC system (import), periplasmatic (LCTSabcpp)
   ATP [cytoplasm] + H2O [cytoplasm] + Lactose [periplasm] => ADP [cytoplasm] + H+ [cytoplasm] + Lactose [cytoplasm] + phosphate [cytoplasm]

280. Lactose transport via proton symport, periplasmatic (LCTStpp)
   H+ [periplasm] + Lactose [periplasm] <=> H+ [cytoplasm] + Lactose [cytoplasm]

281. L-cysteate(1-) diffusion extracellular to periplasm (LCYSTtex)
   L-cysteate(1-) [extracellular] <=> L-cysteate(1-) [periplasm]

282. L-cysteate transport via ABC system, periplasmatic (LCYSTabcpp)
   L-cysteate(1-) [periplasm] + ATP [cytoplasm] + H2O [cytoplasm] => L-cysteate(1-) [cytoplasm] + ADP [cytoplasm] + H+ [cytoplasm] + phosphate [cytoplasm]

283. L-leucine diffusion extracellular to periplasm (LEU_Ltex)
   L-leucine [extracellular] <=> L-leucine [periplasm]

284. L-leucine transport via ABC system, periplasmatic (LEUabcpp)
   ATP [cytoplasm] + H2O [cytoplasm] + L-leucine [periplasm] => ADP [cytoplasm] + H+ [cytoplasm] + L-leucine [cytoplasm] + phosphate [cytoplasm]

285. L-leucine reversible transport via proton symport, periplasmatic (LEUt2rpp)
   H+ [periplasm] + L-leucine [periplasm] <=> H+ [cytoplasm] + L-leucine [cytoplasm]

286. Transport of L-Leucine via Sodium Symport, periplasmatic (LEUt4pp)
   L-leucine [periplasm] + Sodium [periplasm] => L-leucine [cytoplasm] + Sodium [cytoplasm]

287. Maltohexaose diffusion extracellular to periplasm (MALTHXtex)
   Maltohexaose [extracellular] <=> Maltohexaose [periplasm]

288. maltohexaose transport via ABC system, periplasmatic (MALTHXabcpp)
   ATP [cytoplasm] + H2O [cytoplasm] + Maltohexaose [periplasm] => ADP [cytoplasm] + H+ [cytoplasm] + Maltohexaose [cytoplasm] + phosphate [cytoplasm]

289. maltotriose diffusion extracellular to periplasm (MALTTRtex)
   maltotriose [extracellular] <=> maltotriose [periplasm]

290. Maltotriose transport via ABC system, periplasmatic (MALTTRabcpp), EC 3.6.3
   ATP [cytoplasm] + H2O [cytoplasm] + maltotriose [periplasm] => ADP [cytoplasm] + H+ [cytoplasm] + maltotriose [cytoplasm] + phosphate [cytoplasm]

291. Maltose diffusion extracellular to periplasm (MALTtex)
   Maltose [extracellular] <=> Maltose [periplasm]

292. maltose transport via ABC system, periplasmatic (MALTabcpp), EC 3.6.3.19
   ATP [cytoplasm] + H2O [cytoplasm] + Maltose [periplasm] => ADP [cytoplasm] + H+ [cytoplasm] + Maltose [cytoplasm] + phosphate [cytoplasm]

293. maltose transport via PEP:Pyr PTS, periplasmatic (MALTptspp)
   Maltose [periplasm] + Phosphoenolpyruvate [cytoplasm] => Maltose 6-phosphate [cytoplasm] + Pyruvate [cytoplasm]

294. (S)-malate(2-) diffusion extracellular to periplasm (MAL_Ltex)
   L-malate [extracellular] <=> L-malate [periplasm]

295. na1[c]/malate symporter, periplasmatic (MALNAtpp)
   L-malate [periplasm] + Sodium [periplasm] <=> L-malate [cytoplasm] + Sodium [cytoplasm]

296. L-malate reversible transport via proton symport, periplasmatic (MALt2rpp)
   H+ [periplasm] + L-malate [periplasm] <=> H+ [cytoplasm] + L-malate [cytoplasm]

297. Malate transport via proton symport (2 H), periplasmatic (MALt2_2pp)
   2 H+ [periplasm] + L-malate [periplasm] => 2 H+ [cytoplasm] + L-malate [cytoplasm]

298. D-Mannose 6-phosphate diffusion extracellular to periplasm (MAN6Ptex)
   D-Mannose 6-phosphate [extracellular] <=> D-Mannose 6-phosphate [periplasm]

299. Mannose-6-phosphate transport via phosphate antiport, periplasmatic (MAN6Pt6_2pp)
   D-Mannose 6-phosphate [periplasm] + 2 phosphate [cytoplasm] => D-Mannose 6-phosphate [cytoplasm] + 2 phosphate [periplasm]

300. mannotriose (beta-1,4) diffusion extracellular to periplasm (MANTRtex)
   mannotriose (beta-1,4) [extracellular] <=> mannotriose (beta-1,4) [periplasm]

301. mannotriose transport via ABC transporter, periplasmatic (MANTRabcpp)
   ATP [cytoplasm] + H2O [cytoplasm] + mannotriose (beta-1,4) [periplasm] => ADP [cytoplasm] + H+ [cytoplasm] + mannotriose (beta-1,4) [cytoplasm] + phosphate [cytoplasm]

302. D-Mannose diffusion extracellular to periplasm (MANtex)
   D-Mannose [extracellular] <=> D-Mannose [periplasm]

303. mannose transport via ABC transporter, periplasmatic (MANabcpp)
   ATP [cytoplasm] + H2O [cytoplasm] + D-Mannose [periplasm] => ADP [cytoplasm] + H+ [cytoplasm] + D-Mannose [cytoplasm] + phosphate [cytoplasm]

304. D-mannose transport via PEP:Pyr PTS, periplasmatic (MANptspp)
   D-Mannose [periplasm] + Phosphoenolpyruvate [cytoplasm] => D-Mannose 6-phosphate [cytoplasm] + Pyruvate [cytoplasm]

305. Melibiose diffusion extracellular to periplasm (MELIBtex)
   Melibiose [extracellular] <=> Melibiose [periplasm]

306. melibiose transport via ABC system (import), periplasmatic (MELIBabcpp)
   ATP [cytoplasm] + H2O [cytoplasm] + Melibiose [periplasm] => ADP [cytoplasm] + H+ [cytoplasm] + Melibiose [cytoplasm] + phosphate [cytoplasm]

307. methanol diffusion extracellular to periplasm (MEOHtex)
   methanol [extracellular] <=> methanol [periplasm]

308. Methanol Diffusion, periplasmatic (MEOHt2pp)
   methanol [periplasm] <=> methanol [cytoplasm]

309. L-methionyl-L-alanine diffusion extracellular to periplasm (METALAtex)
   L-methionyl-L-alanine [extracellular] <=> L-methionyl-L-alanine [periplasm]

310. L-methionyl-L-alanine transport via ABC system, periplasmatic (METALAabcpp)
   ATP [cytoplasm] + H2O [cytoplasm] + L-methionyl-L-alanine [periplasm] => ADP [cytoplasm] + H+ [cytoplasm] + L-methionyl-L-alanine [cytoplasm] + phosphate [cytoplasm]

311. L-methionine-R-sulfoxide diffusion extracellular to periplasm (METSOX_R_Ltex)
   L-methionine-R-sulfoxide [extracellular] <=> L-methionine-R-sulfoxide [periplasm]

312. L-methionine R-oxide transport via ABC system, periplasmatic (METSOX2abcpp)
   ATP [cytoplasm] + H2O [cytoplasm] + L-methionine-R-sulfoxide [periplasm] => ADP [cytoplasm] + H+ [cytoplasm] + L-methionine-R-sulfoxide [cytoplasm] + phosphate [cytoplasm]

313. L-Methionine Sulfoxide diffusion extracellular to periplasm (METSOX_S_Ltex)
   L-Methionine Sulfoxide [extracellular] <=> L-Methionine Sulfoxide [periplasm]

314. L-methionine S-oxide transport via ABC system, periplasmatic (METSOX1abcpp)
   ATP [cytoplasm] + H2O [cytoplasm] + L-Methionine Sulfoxide [periplasm] => ADP [cytoplasm] + H+ [cytoplasm] + L-Methionine Sulfoxide [cytoplasm] + phosphate [cytoplasm]

315. D-Methionine diffusion extracellular to periplasm (MET_Dtex)
   D-Methionine [extracellular] <=> D-Methionine [periplasm]

316. D-methionine transport via ABC system, periplasmatic (METDabcpp)
   ATP [cytoplasm] + H2O [cytoplasm] + D-Methionine [periplasm] => ADP [cytoplasm] + H+ [cytoplasm] + D-Methionine [cytoplasm] + phosphate [cytoplasm]

317. L-methionine diffusion extracellular to periplasm (MET_Ltex)
   L-methionine [extracellular] <=> L-methionine [periplasm]

318. L-methionine transport via ABC system, periplasmatic (METabcpp)
   ATP [cytoplasm] + H2O [cytoplasm] + L-methionine [periplasm] => ADP [cytoplasm] + H+ [cytoplasm] + L-methionine [cytoplasm] + phosphate [cytoplasm]

319. magnesium diffusion extracellular to periplasm (MG2tex)
   magnesium [extracellular] <=> magnesium [periplasm]

320. magnesium transport via ABC system, periplasmatic (MG2abcpp)
   ATP [cytoplasm] + H2O [cytoplasm] + magnesium [periplasm] => ADP [cytoplasm] + H+ [cytoplasm] + magnesium [cytoplasm] + phosphate [cytoplasm]

321. magnesium transport in/out via permease (no H+), periplasmatic (MGt5pp)
   magnesium [cytoplasm] <=> magnesium [periplasm]

322. Menaquinone Secretion/ Uptake (Menaquinone 8), periplasmatic (MK8tpp)
   Menaquinone 8 [cytoplasm] <=> Menaquinone 8 [periplasm]

323. Menaquinone 8 diffusion extracellular to periplasm (MQN8tex)
   Menaquinone 8 [extracellular] <=> Menaquinone 8 [periplasm]

324. Mn2+ diffusion extracellular to periplasm (MN2tex)
   Mn2+ [extracellular] <=> Mn2+ [periplasm]

325. manganese transport via ABC system, periplasmatic (MNabcpp)
   ATP [cytoplasm] + H2O [cytoplasm] + Mn2+ [periplasm] => ADP [cytoplasm] + H+ [cytoplasm] + Mn2+ [cytoplasm] + phosphate [cytoplasm]

326. manganese transport in via proton symport, periplasmatic (MNt2pp)
   H+ [periplasm] + Mn2+ [periplasm] => H+ [cytoplasm] + Mn2+ [cytoplasm]

327. D-Mannitol diffusion extracellular to periplasm (MNLtex)
   D-Mannitol [extracellular] <=> D-Mannitol [periplasm]

328. mannitol transport via PEP:Pyr PTS, periplasmatic (MNLptspp)
   D-Mannitol [periplasm] + Phosphoenolpyruvate [cytoplasm] => D-Mannitol 1-phosphate [cytoplasm] + Pyruvate [cytoplasm]

329. 3-(n-Morpholino)Propanesulfonic Acid diffusion extracellular to periplasm (MOPStex)
   3-(n-Morpholino)Propanesulfonic Acid [extracellular] <=> 3-(n-Morpholino)Propanesulfonic Acid [periplasm]

330. MOPS transport via ABC system, periplasmatic (MOPSabcpp)
   ATP [cytoplasm] + H2O [cytoplasm] + 3-(n-Morpholino)Propanesulfonic Acid [periplasm] => ADP [cytoplasm] + H+ [cytoplasm] + 3-(n-Morpholino)Propanesulfonic Acid [cytoplasm] + phosphate [cytoplasm]

331. methanesulfonate diffusion extracellular to periplasm (MSO3tex)
   methanesulfonate [extracellular] <=> methanesulfonate [periplasm]

332. methanesulfonate transport via ABC system (periplasm), periplasmatic (MSO3abcpp)
   ATP [cytoplasm] + H2O [cytoplasm] + methanesulfonate [periplasm] => ADP [cytoplasm] + H+ [cytoplasm] + methanesulfonate [cytoplasm] + phosphate [cytoplasm]

333. Sodium diffusion extracellular to periplasm (NA1tex)
   Sodium [extracellular] <=> Sodium [periplasm]

334. sodium transport out via proton antiport, periplasmatic (NAt3pp)
   H+ [periplasm] + Sodium [cytoplasm] => H+ [cytoplasm] + Sodium [periplasm]

335. Nitrosochloramphenicol diffusion extracellular to periplasm (NCHLPHNCLtex)
   Nitrosochloramphenicol [extracellular] <=> Nitrosochloramphenicol [periplasm]

336. Transport of Ammonium ion, periplasmatic (NH4tbpp)
   Ammonium [periplasm] <=> Ammonium [cytoplasm]

337. Ammonium diffusion extracellular to periplasm (NH4tex)
   Ammonium [extracellular] <=> Ammonium [periplasm]

338. nickel diffusion extracellular to periplasm (NI2tex)
   nickel [extracellular] <=> nickel [periplasm]

339. nickel transport via ABC system, periplasmatic (NIabcpp)
   ATP [cytoplasm] + H2O [cytoplasm] + nickel [periplasm] => ADP [cytoplasm] + H+ [cytoplasm] + nickel [cytoplasm] + phosphate [cytoplasm]

340. NMN diffusion extracellular to periplasm (NMNtex)
   NMN [extracellular] <=> NMN [periplasm]

341. NMN permease, periplasmatic (NMNPpp)
   NMN [periplasm] => NMN [cytoplasm]

342. Nitrite diffusion extracellular to periplasm (NO2tex)
   Nitrite [extracellular] <=> Nitrite [periplasm]

343. nitrite transport in via proton symport, reversible, periplasmatic (NO2t2rpp)
   H+ [periplasm] + Nitrite [periplasm] <=> H+ [cytoplasm] + Nitrite [cytoplasm]

344. nitrate transport in via nitrite antiport, periplasmatic (NO3t7pp)
   Nitrite [cytoplasm] + Nitrate [periplasm] => Nitrite [periplasm] + Nitrate [cytoplasm]

345. Nitrate diffusion extracellular to periplasm (NO3tex)
   Nitrate [extracellular] <=> Nitrate [periplasm]

346. nitrate transport via ABC system, periplasmatic (NO3abcpp), EC 3.6.3.26
   ATP [cytoplasm] + H2O [cytoplasm] + Nitrate [periplasm] => ADP [cytoplasm] + H+ [cytoplasm] + Nitrate [cytoplasm] + phosphate [cytoplasm]

347. nitrate transport in via proton symport, periplasmatic (NO3t2pp)
   H+ [periplasm] + Nitrate [periplasm] => H+ [cytoplasm] + Nitrate [cytoplasm]

348. Nitrazepam, Benzalin, Neozepam diffusion extracellular to periplasm (NZPtex)
   Nitrazepam, Benzalin, Neozepam [extracellular] <=> Nitrazepam, Benzalin, Neozepam [periplasm]

349. O2 transport in via diffusion, periplasmatic (O2t5ipp)
   O2 [periplasm] => O2 [cytoplasm]

350. O2 diffusion extracellular to periplasm (O2tex)
   O2 [extracellular] <=> O2 [periplasm]

351. octadecanoate (n-C18:0) diffusion extracellular to periplasm (OCDCAtex)
   octadecanoate (n-C18:0) [extracellular] <=> octadecanoate (n-C18:0) [periplasm]

352. Octadecanoate transport via proton symport, periplasmatic (OCDCAt2pp)
   H+ [periplasm] + octadecanoate (n-C18:0) [periplasm] => H+ [cytoplasm] + octadecanoate (n-C18:0) [cytoplasm]

353. Oxalate secretion by diffusion, periplasmatic (OXAtepp)
   oxalate(2-) [cytoplasm] => oxalate(2-) [periplasm]

354. oxalate(2-) diffusion extracellular to periplasm (OXAtex)
   oxalate(2-) [extracellular] <=> oxalate(2-) [periplasm]

355. phenylacetate diffusion extracellular to periplasm (PACtex)
   phenylacetate [extracellular] <=> phenylacetate [periplasm]

356. phenylacetate transport in via proton symporter, periplasmatic (PACt2rpp)
   H+ [periplasm] + phenylacetate [periplasm] <=> H+ [cytoplasm] + phenylacetate [cytoplasm]

357. Lead diffusion extracellular to periplasm (PBtex)
   Lead [extracellular] <=> Lead [periplasm]

358. Lead (Pb+2) ABC transporter, periplasmatic (PBtpp)
   ATP [cytoplasm] + H2O [cytoplasm] + Lead [cytoplasm] => ADP [cytoplasm] + H+ [cytoplasm] + Lead [periplasm] + phosphate [cytoplasm]

359. p-Cresol diffusion extracellular to periplasm (PCRESOLtex)
   p-Cresol [extracellular] <=> p-Cresol [periplasm]

360. p-cresol transport via proton symport, periplasmatic (PCRESOLt2rpp)
   H+ [periplasm] + p-Cresol [periplasm] <=> H+ [cytoplasm] + p-Cresol [cytoplasm]

361. Protoheme diffusion extracellular to periplasm (PHEMEtex)
   Protoheme [extracellular] <=> Protoheme [periplasm]

362. Heme transport via ABC system, periplasmatic (HEMEtipp)
   ATP [cytoplasm] + H2O [cytoplasm] + Protoheme [periplasm] => ADP [cytoplasm] + H+ [cytoplasm] + Protoheme [cytoplasm] + phosphate [cytoplasm]

363. L-phenylalanine diffusion extracellular to periplasm (PHE_Ltex)
   L-phenylalanine [extracellular] <=> L-phenylalanine [periplasm]

364. L-phenylalanine transport via proton symport, periplasmatic (PHEt2pp)
   H+ [periplasm] + L-phenylalanine [periplasm] => H+ [cytoplasm] + L-phenylalanine [cytoplasm]

365. Transport of L-Phenylalanine  via Diffusion, periplasmatic (PHEtecpp)
   L-phenylalanine [periplasm] <=> L-phenylalanine [cytoplasm]

366. Pimelate diffusion extracellular to periplasm (PIMEtex)
   Pimelate [extracellular] <=> Pimelate [periplasm]

367. pimelate transport via diffusion, reversible, periplasmatic (PIMEtrpp)
   Pimelate [periplasm] <=> Pimelate [cytoplasm]

368. phosphate transport via ABC system, periplasmatic (PIabcpp)
   ATP [cytoplasm] + H2O [cytoplasm] + phosphate [periplasm] => ADP [cytoplasm] + H+ [cytoplasm] + 2 phosphate [cytoplasm]

369. PIt6b irreversible, periplasmatic (PIt6bipp)
   H+ [periplasm] + phosphate [periplasm] => H+ [cytoplasm] + phosphate [cytoplasm]

370. PIt7ir, periplasmatic (PIt7irpp)
   3 Sodium [periplasm] + phosphate [periplasm] => 3 Sodium [cytoplasm] + phosphate [cytoplasm]

371. hydrogenphosphate diffusion extracellular to periplasm (PItex)
   phosphate [extracellular] <=> phosphate [periplasm]

372. (R)-Pantothenate diffusion extracellular to periplasm (PNTO_Rtex)
   (R)-Pantothenate [extracellular] <=> (R)-Pantothenate [periplasm]

373. Pantothenate sodium symporter, periplasmatic (PNTOt4pp)
   Sodium [periplasm] + (R)-Pantothenate [periplasm] => Sodium [cytoplasm] + (R)-Pantothenate [cytoplasm]

374. Diphosphate export via proton symport, periplasmatic (PPIt2epp)
   H+ [cytoplasm] + Diphosphate [cytoplasm] => H+ [periplasm] + Diphosphate [periplasm]

375. Diphosphate diffusion extracellular to periplasm (PPItex)
   Diphosphate [extracellular] <=> Diphosphate [periplasm]

376. Phenylpropanoate diffusion extracellular to periplasm (PPPNtex)
   Phenylpropanoate [extracellular] <=> Phenylpropanoate [periplasm]

377. 3-phenylpropionate transport via proton symport, reversible, periplasmatic (PPPNt2rpp)
   H+ [periplasm] + Phenylpropanoate [periplasm] <=> H+ [cytoplasm] + Phenylpropanoate [cytoplasm]

378. L-proline diffusion extracellular to periplasm (PRO_Ltex)
   L-proline [extracellular] <=> L-proline [periplasm]

379. Transport of Proline via Pat4, periplasmatic (PROPAT4tepp)
   L-proline [periplasm] <=> L-proline [cytoplasm]

380. L-proline transport via ABC system, periplasmatic (PROabcpp)
   ATP [cytoplasm] + H2O [cytoplasm] + L-proline [periplasm] => ADP [cytoplasm] + H+ [cytoplasm] + phosphate [cytoplasm] + L-proline [cytoplasm]

381. L proline transport in via proton symport, periplasmatic (PROt2pp)
   H+ [periplasm] + L-proline [periplasm] => H+ [cytoplasm] + L-proline [cytoplasm]

382. Na+/Proline-L Symporter, periplasmatic (PROt4pp)
   Sodium [periplasm] + L-proline [periplasm] => Sodium [cytoplasm] + L-proline [cytoplasm]

383. Putrescine diffusion extracellular to periplasm (PTRCtex)
   Putrescine [extracellular] <=> Putrescine [periplasm]

384. Putrescine-ABC transport, periplasmatic (PTRCabcpp), EC 3.6.3.31
   ATP [cytoplasm] + H2O [cytoplasm] + Putrescine [periplasm] => ADP [cytoplasm] + H+ [cytoplasm] + phosphate [cytoplasm] + Putrescine [cytoplasm]

385. R406 diffusion extracellular to periplasm (R406tex)
   R406 [extracellular] <=> R406 [periplasm]

386. R788 (Fostamatinib) diffusion extracellular to periplasm (R788tex)
   R788 (Fostamatinib) [extracellular] <=> R788 (Fostamatinib) [periplasm]

387. Raffinose diffusion extracellular to periplasm (RAFFINtex)
   Raffinose [extracellular] <=> Raffinose [periplasm]

388. raffinose transport via ABC system (import), periplasmatic (RAFFabcpp)
   ATP [cytoplasm] + H2O [cytoplasm] + Raffinose [periplasm] => ADP [cytoplasm] + H+ [cytoplasm] + phosphate [cytoplasm] + Raffinose [cytoplasm]

389. D-ribose diffusion extracellular to periplasm (RIB_Dtex)
   D-ribose [extracellular] <=> D-ribose [periplasm]

390. D-ribose transport via ABC system, periplasmatic (RIBabcpp), EC 3.6.3.17
   ATP [cytoplasm] + H2O [cytoplasm] + D-ribose [periplasm] => ADP [cytoplasm] + H+ [cytoplasm] + phosphate [cytoplasm] + D-ribose [cytoplasm]

391. D-ribose transport out via ABC system, periplasmatic (RIBABCtepp)
   ATP [cytoplasm] + H2O [cytoplasm] + D-ribose [cytoplasm] => ADP [cytoplasm] + H+ [cytoplasm] + phosphate [cytoplasm] + D-ribose [periplasm]

392. L-Rhamnose diffusion extracellular to periplasm (RMNtex)
   L-Rhamnose [extracellular] <=> L-Rhamnose [periplasm]

393. L-rhamnose transport via proton symport, periplasmatic (RMNt2pp)
   H+ [periplasm] + L-Rhamnose [periplasm] <=> H+ [cytoplasm] + L-Rhamnose [cytoplasm]

394. Salicin diffusion extracellular to periplasm (SALCNtex)
   Salicin [extracellular] <=> Salicin [periplasm]

395. salicin transport via PEP:Pyr PTS, periplasmatic (SALCptspp)
   Phosphoenolpyruvate [cytoplasm] + Salicin [periplasm] => Pyruvate [cytoplasm] + Salicin 6-phosphate [cytoplasm]

396. D-glucitol diffusion extracellular to periplasm (SBT_Dtex)
   D-glucitol [extracellular] <=> D-glucitol [periplasm]

397. D sorbitol transport via PEPPyr PTS, periplasmatic (SBTptspp)
   Phosphoenolpyruvate [cytoplasm] + D-glucitol [periplasm] => Pyruvate [cytoplasm] + D-Sorbitol 6-phosphate [cytoplasm]

398. selenite diffusion extracellular to periplasm (SELNItex)
   selenite [extracellular] <=> selenite [periplasm]

399. selenate diffusion extracellular to periplasm (SELtex)
   selenate [extracellular] <=> selenate [periplasm]

400. D-serine diffusion extracellular to periplasm (SER_Dtex)
   D-serine [extracellular] <=> D-serine [periplasm]

401. d_Serine transport via proton symport, periplasmatic (DSERt2rpp)
   H+ [periplasm] + D-serine [periplasm] <=> H+ [cytoplasm] + D-serine [cytoplasm]

402. L-serine diffusion extracellular to periplasm (SER_Ltex)
   L-serine [extracellular] <=> L-serine [periplasm]

403. Major Facilitator (Mfs) Tcdb:2.A.18.8.1, periplasmatic (r2471pp)
   H+ [periplasm] + L-serine [periplasm] => H+ [cytoplasm] + L-serine [cytoplasm]

404. Major Facilitator (Mfs) Tcdb:2.A.1.44.1, periplasmatic (r2526pp)
   L-serine [periplasm] <=> L-serine [cytoplasm]

405. Siroheme diffusion extracellular to periplasm (SHEMEtex)
   Siroheme [extracellular] <=> Siroheme [periplasm]

406. Siroheme transport via ABC system, periplasmatic (SHEMEabcpp)
   ATP [cytoplasm] + H2O [cytoplasm] + Siroheme [periplasm] => ADP [cytoplasm] + H+ [cytoplasm] + phosphate [cytoplasm] + Siroheme [cytoplasm]

407. sulfate diffusion extracellular to periplasm (SO4tex)
   sulfate [extracellular] <=> sulfate [periplasm]

408. sulfate transport in via proton symport, periplasmatic (SO4t2pp)
   H+ [periplasm] + sulfate [periplasm] <=> H+ [cytoplasm] + sulfate [cytoplasm]

409. sulfate transport via ABC system, periplasmatic (SULabcpp), EC 3.6.3.25
   ATP [cytoplasm] + H2O [cytoplasm] + sulfate [periplasm] => ADP [cytoplasm] + H+ [cytoplasm] + phosphate [cytoplasm] + sulfate [cytoplasm]

410. Spermidine diffusion extracellular to periplasm (SPMDtex)
   Spermidine [extracellular] <=> Spermidine [periplasm]

411. spermidine transport via ABC system, periplasmatic (SPMDabcpp), EC 3.6.3.31
   ATP [cytoplasm] + H2O [cytoplasm] + Spermidine [periplasm] => ADP [cytoplasm] + H+ [cytoplasm] + phosphate [cytoplasm] + Spermidine [cytoplasm]

412. Stachyose diffusion extracellular to periplasm (STYStex)
   Stachyose [extracellular] <=> Stachyose [periplasm]

413. stachyose transport via ABC system (import), periplasmatic (STYSabcpp)
   ATP [cytoplasm] + H2O [cytoplasm] + Stachyose [periplasm] => ADP [cytoplasm] + H+ [cytoplasm] + phosphate [cytoplasm] + Stachyose [cytoplasm]

414. Succinate diffusion extracellular to periplasm (SUCCtex)
   Succinate [extracellular] <=> Succinate [periplasm]

415. succinate transport via proton symport (2 H), periplasmatic (SUCCt2_2pp)
   2 H+ [periplasm] + Succinate [periplasm] => 2 H+ [cytoplasm] + Succinate [cytoplasm]

416. Succinate transport via diffusion, periplasmatic (SUCCtpp)
   Succinate [cytoplasm] <=> Succinate [periplasm]

417. Succintate transport via proton symport (3 H), periplasmatic (SUCCt2_3pp)
   3 H+ [periplasm] + Succinate [periplasm] => 3 H+ [cytoplasm] + Succinate [cytoplasm]

418. Sucrose diffusion extracellular to periplasm (SUCRtex)
   Sucrose [extracellular] <=> Sucrose [periplasm]

419. sucrose transport via PEP:Pyr PTS, periplasmatic (SUCptspp)
   Phosphoenolpyruvate [cytoplasm] + Sucrose [periplasm] => Pyruvate [cytoplasm] + Sucrose 6-phosphate [cytoplasm]

420. sulfoacetate diffusion extracellular to periplasm (SULFACtex)
   sulfoacetate [extracellular] <=> sulfoacetate [periplasm]

421. sulfoacetate transport via ABC system, periplasmatic (SULFACabcpp)
   ATP [cytoplasm] + H2O [cytoplasm] + sulfoacetate [periplasm] => ADP [cytoplasm] + H+ [cytoplasm] + phosphate [cytoplasm] + sulfoacetate [cytoplasm]

422. Taurine diffusion extracellular to periplasm (TAURtex)
   Taurine [extracellular] <=> Taurine [periplasm]

423. taurine transport via ABC system, periplasmatic (TAURabcpp), EC 3.6.3.36
   ATP [cytoplasm] + H2O [cytoplasm] + Taurine [periplasm] => ADP [cytoplasm] + H+ [cytoplasm] + phosphate [cytoplasm] + Taurine [cytoplasm]

424. Thiamin diffusion extracellular to periplasm (THMtex)
   Thiamin [extracellular] <=> Thiamin [periplasm]

425. thiamine transport via ABC system, periplasmatic (THMabcpp)
   ATP [cytoplasm] + H2O [cytoplasm] + Thiamin [periplasm] => ADP [cytoplasm] + H+ [cytoplasm] + phosphate [cytoplasm] + Thiamin [cytoplasm]

426. Thiamine Transport in via Proton Antiport, periplasmatic (THMt3pp)
   H+ [cytoplasm] + Thiamin [periplasm] <=> H+ [periplasm] + Thiamin [cytoplasm]

427. Thymidine diffusion extracellular to periplasm (THYMDtex)
   Thymidine [extracellular] <=> Thymidine [periplasm]

428. Thymidine Transport in via Proton Symport Reversible, periplasmatic (THMDt2rpp)
   H+ [periplasm] + Thymidine [periplasm] <=> H+ [cytoplasm] + Thymidine [cytoplasm]

429. trimethylamine diffusion extracellular to periplasm (TMAtex)
   trimethylamine [extracellular] <=> trimethylamine [periplasm]

430. Trimethylamine transport via proton symport, reversible, periplasmatic (TMAt2rpp)
   H+ [periplasm] + trimethylamine [periplasm] <=> H+ [cytoplasm] + trimethylamine [cytoplasm]

431. Trehalose diffusion extracellular to periplasm (TREtex)
   Trehalose [extracellular] <=> Trehalose [periplasm]

432. trehalose transport via PEP:Pyr PTS, periplasmatic (TREptspp), EC 2.7.1.69
   Phosphoenolpyruvate [cytoplasm] + Trehalose [periplasm] => Pyruvate [cytoplasm] + alpha,alpha-Trehalose 6-phosphate [cytoplasm]

433. L-tryptophan diffusion extracellular to periplasm (TRP_Ltex)
   L-tryptophan [extracellular] <=> L-tryptophan [periplasm]

434. L-tryptophan reversible transport via proton symport, periplasmatic (TRPt2rpp)
   H+ [periplasm] + L-tryptophan [periplasm] <=> H+ [cytoplasm] + L-tryptophan [cytoplasm]

435. thiosulfate(2-) diffusion extracellular to periplasm (TSULtex)
   thiosulfate(2-) [extracellular] <=> thiosulfate(2-) [periplasm]

436. thiosulfate transport via ABC system, periplasmatic (TSULabcpp), EC 3.6.3.25
   ATP [cytoplasm] + H2O [cytoplasm] + thiosulfate(2-) [periplasm] => ADP [cytoplasm] + H+ [cytoplasm] + phosphate [cytoplasm] + thiosulfate(2-) [cytoplasm]

437. tetradecanoate (n-C14:0) diffusion extracellular to periplasm (TTDCAtex)
   tetradecanoate (n-C14:0) [extracellular] <=> tetradecanoate (n-C14:0) [periplasm]

438. Tetradecanoate transport via proton symport, periplasmatic (TTDCAt2pp)
   H+ [periplasm] + tetradecanoate (n-C14:0) [periplasm] => H+ [cytoplasm] + tetradecanoate (n-C14:0) [cytoplasm]

439. L-tyrosine diffusion extracellular to periplasm (TYR_Ltex)
   L-tyrosine [extracellular] <=> L-tyrosine [periplasm]

440. L-tyrosine reversible transport via proton symport, periplasmatic (TYRt2rpp)
   H+ [periplasm] + L-tyrosine [periplasm] <=> H+ [cytoplasm] + L-tyrosine [cytoplasm]

441. uracil diffusion extracellular to periplasm (URAtex)
   uracil [extracellular] <=> uracil [periplasm]

442. uracil transport in via proton symport, periplasmatic (URAt2pp)
   H+ [periplasm] + uracil [periplasm] => H+ [cytoplasm] + uracil [cytoplasm]

443. Urea diffusion extracellular to periplasm (UREAtex)
   Urea [extracellular] <=> Urea [periplasm]

444. Urea Transport via Facilitate Diffusion, periplasmatic (UREAtpp)
   Urea [periplasm] <=> Urea [cytoplasm]

445. Uridine diffusion extracellular to periplasm (URItex)
   Uridine [extracellular] <=> Uridine [periplasm]

446. Uridine Transport in via Proton Symport Reversible, periplasmatic (URIt2rpp)
   H+ [periplasm] + Uridine [periplasm] <=> H+ [cytoplasm] + Uridine [cytoplasm]

447. L-valine diffusion extracellular to periplasm (VAL_Ltex)
   L-valine [extracellular] <=> L-valine [periplasm]

448. L-valine transport via ABC system, periplasmatic (VALabcpp)
   ATP [cytoplasm] + H2O [cytoplasm] + L-valine [periplasm] => ADP [cytoplasm] + H+ [cytoplasm] + phosphate [cytoplasm] + L-valine [cytoplasm]

449. L-valine reversible transport via proton symport, periplasmatic (VALt2rpp)
   H+ [periplasm] + L-valine [periplasm] <=> H+ [cytoplasm] + L-valine [cytoplasm]

450. L-Valine Transport in via Sodium Symport, periplasmatic (VALt4pp)
   Sodium [periplasm] + L-valine [periplasm] => Sodium [cytoplasm] + L-valine [cytoplasm]

451. Xanthine diffusion extracellular to periplasm (XANtex)
   Xanthine [extracellular] <=> Xanthine [periplasm]

452. xanthine transport in via proton symport, periplasmatic (XANt2pp)
   H+ [periplasm] + Xanthine [periplasm] => H+ [cytoplasm] + Xanthine [cytoplasm]

453. xanthosine diffusion extracellular to periplasm (XTSNtex)
   xanthosine [extracellular] <=> xanthosine [periplasm]

454. Xanthosine transport via proton symport (periplasm), periplasmatic (XTSNt2rpp)
   H+ [periplasm] + xanthosine [periplasm] <=> H+ [cytoplasm] + xanthosine [cytoplasm]

455. aldehydo-D-xylose diffusion extracellular to periplasm (XYL_Dtex)
   aldehydo-D-xylose [extracellular] <=> aldehydo-D-xylose [periplasm]

456. D-xylose transport via ABC system, periplasmatic (XYLabcpp)
   ATP [cytoplasm] + H2O [cytoplasm] + aldehydo-D-xylose [periplasm] => ADP [cytoplasm] + H+ [cytoplasm] + phosphate [cytoplasm] + aldehydo-D-xylose [cytoplasm]

457. D-Xylose Reversible Transport, periplasmatic (XYLtpp)
   aldehydo-D-xylose [periplasm] <=> aldehydo-D-xylose [cytoplasm]

458. Zinc diffusion extracellular to periplasm (ZN2tex)
   Zinc [extracellular] <=> Zinc [periplasm]

459. zinc transport via ABC system, periplasmatic (ZNabcpp), EC 3.6.3.5
   ATP [cytoplasm] + H2O [cytoplasm] + Zinc [periplasm] => ADP [cytoplasm] + H+ [cytoplasm] + phosphate [cytoplasm] + Zinc [cytoplasm]